Folate biosynthesis in Xylella fastidiosa 9a5c
Subsystem of KBase model GCF_000006725.1, a genome-scale metabolic model of Xylella fastidiosa 9a5c. It holds 13 reactions and 11 genes.
The model file names no subsystems; reactions are grouped by the subsystem or pathway that their identifiers have in BiGG, VMH, KEGG or MetaCyc, so a group may be only a fragment of its pathway.

1. chorismate:L-glutamine aminotransferase, EC 2.6.1.85
   L-Glutamine + Chorismate <-> L-Glutamate + ADC  (cytosol)
   Genes: XF_RS00890 or XF_RS00890 or XF_RS02805

2. 7,8-dihydropteroate:L-glutamate ligase (ADP-forming), EC 6.3.2.12, 6.3.2.17
   ATP + L-Glutamate + Dihydropteroate -> ADP + Phosphate + H+ + Dihydrofolate  (cytosol)
   Genes: XF_RS08435

3. Tetrahydrofolate:L-glutamate gamma-ligase (ADP-forming), EC 6.3.2.17
   ATP + L-Glutamate + Tetrahydrofolate -> ADP + Phosphate + H+ + THF-L-glutamate  (cytosol)
   Genes: XF_RS08435

4. 4-amino-4-deoxychorismate pyruvate-lyase, EC 4.1.3.38
   ADC -> Pyruvate + H+ + ABEE  (cytosol)
   Genes: XF_RS00315

5. 2-amino-4-hydroxy-6-hydroxymethyl-7,8-dihydropteridine-diphosphate:4-aminobenzoate 2-amino-4-hydroxydihydropteridine-6-methenyltransferase, EC 2.5.1.15
   ABEE + 2-Amino-4-hydroxy-6-hydroxymethyl-7-8-dihydropteridinediphosphate -> PPi + H+ + Dihydropteroate  (cytosol)
   Genes: XF_RS00375

6. 2-amino-4-hydroxy-6-hydroxymethyl-7,8-dihydropteridine:4-aminobenzoate 2-amino-4-hydroxydihydropteridine-6-methenyltransferase, EC 2.5.1.15
   ABEE + 6-hydroxymethyl dihydropterin <-> H2O + Dihydropteroate  (cytosol)
   Genes: XF_RS00375

7. GTP 8,9-hydrolase, EC 3.5.4.16
   H2O + GTP -> Formamidopyrimidine nucleoside triphosphate  (cytosol)
   Genes: XF_RS08590 or XF_RS09105

8. formamidopyrimidine nucleoside triphosphate amidohydrolase, EC 3.5.4.16
   H2O + Formamidopyrimidine nucleoside triphosphate <-> Formate + H+ + 2,5-Diaminopyrimidine nucleoside triphosphate  (cytosol)
   Genes: XF_RS08590 or XF_RS09105

9. 2,5-Diaminopyrimidine nucleoside triphosphate mutase, EC 3.5.4.16
   2,5-Diaminopyrimidine nucleoside triphosphate <-> 2,5-Diamino-6-(5'-triphosphoryl-3',4'-trihydroxy-2'-oxopentyl)- amino-4-oxopyrimidine  (cytosol)
   Genes: XF_RS08590 or XF_RS09105

10. 2-Amino-4-hydroxy-6-(erythro-1,2,3-trihydroxypropyl) dihydropteridine triphosphate hydrolase, EC 3.5.4.16
   2,5-Diamino-6-(5'-triphosphoryl-3',4'-trihydroxy-2'-oxopentyl)- amino-4-oxopyrimidine -> H2O + 7,8-Dihydroneopterin 3'-triphosphate  (cytosol)
   Genes: XF_RS08590 or XF_RS09105

11. 2-Amino-4-hydroxy-6-(erythro-1,2,3-trihydroxypropyl) dihydropteridine triphosphate phosphohydrolase (alkaline optimum), EC 3.1.3.1
   3 H2O + 7,8-Dihydroneopterin 3'-triphosphate -> 3 Phosphate + 3 H+ + Dihydroneopterin  (cytosol)
   Genes: XF_RS02735

12. 2-amino-4-hydroxy-6-(D-erythro-1,2,3-trihydroxypropyl)-7,8-dihydropteridine glycolaldehyde-lyase, EC 4.1.2.25
   Dihydroneopterin <-> Glycolaldehyde + 6-hydroxymethyl dihydropterin  (cytosol)
   Genes: XF_RS01810

13. ATP:2-amino-4-hydroxy-6-hydroxymethyl-7,8-dihydropteridine 6'-pyrophosphotransferase, EC 2.7.6.3
   ATP + 6-hydroxymethyl dihydropterin <-> AMP + H+ + 2-Amino-4-hydroxy-6-hydroxymethyl-7-8-dihydropteridinediphosphate  (cytosol)
   Genes: XF_RS06135 and XF_RS00965

Genes: XF_RS00375, XF_RS01810, XF_RS08590, XF_RS09105, XF_RS06135, XF_RS00965, XF_RS02735, XF_RS00315, XF_RS00890, XF_RS02805, XF_RS08435